MetaCyc:5-deoxystrigol biosynthesis in an organism or community that the file does not name
Subsystem of Model Exported from COBRA Toolbox (emilpaulitz/PCM), a genome-scale metabolic model of an organism or community that the file does not name. It holds 3 reactions and 3 genes.

1. beta-carotene 9-cis-all-trans isomerase, EC 5.2.1.14
   beta-Carotene <-> 9-cis-beta-Carotene  (chloroplast)
   Genes: At1g03055

2. 9-cis-beta-carotene:O2 oxidoreductase (9',10'-cleaving), EC 1.13.11.68
   O2, oxygen + 9-cis-beta-Carotene <-> 9-cis-10'-Apo-beta-carotenal + beta-Ionone  (chloroplast)
   Genes: At2g44990

3. 9-cis-10'-apo-beta-carotenal:O2 oxidoreductase (14,15-cleaving, carlactone-forming), EC 1.13.11.69
   2 O2, oxygen + 9-cis-10'-Apo-beta-carotenal <-> Carlactone + (2E,4E,6E)-7-Hydroxy-4-methylhepta-2,4,6-trienal  (chloroplast)
   Genes: At4g32810